# Cardiolipin Biosynthesis CL(12:0/i-19:0/20:0/23:0) (SMP0269092)

Organism: Mus musculus
Category: Metabolite Pathway / Metabolic

## Description
Cardiolipin (CL) is an important component of the inner mitochondrial membrane where it constitutes about 20% of the total lipid composition. It is essential for the optimal function of numerous enzymes that are involved in mitochondrial energy metabolism (Wikipedia). Cardiolipin biosynthesis occurs mainly in the mitochondria, but there also exists an alternative synthesis route for CDP-diacylglycerol that takes place in the endoplasmic reticulum. This second route may supplement this pathway. All membrane-localized enzymes are coloured dark green in the image. First, dihydroxyacetone phosphate (or glycerone phosphate) from glycolysis is used by the cytosolic enzyme glycerol-3-phosphate dehydrogenase [NAD(+)] to synthesize sn-glycerol 3-phosphate. Second, the mitochondrial outer membrane enzyme glycerol-3-phosphate acyltransferase esterifies an acyl-group to the sn-1 position of sn-glycerol 3-phosphate to form 1-acyl-sn-glycerol 3-phosphate (lysophosphatidic acid or LPA). Third, the enzyme 1-acyl-sn-glycerol-3-phosphate acyltransferase converts LPA into phosphatidic acid (PA or 1,2-diacyl-sn-glycerol 3-phosphate) by esterifying an acyl-group to the sn-2 position of the glycerol backbone. PA is then transferred to the inner mitochondrial membrane to continue cardiolipin synthesis. Fourth, magnesium-dependent phosphatidate cytidylyltransferase catalyzes the conversion of PA into CDP-diacylglycerol. Fifth, CDP-diacylglycerol--glycerol-3-phosphate 3-phosphatidyltransferase synthesizes phosphatidylglycerophosphate (PGP). Sixth, phosphatidylglycerophosphatase and protein-tyrosine phosphatase dephosphorylates PGP to form phosphatidylglycerol (PG). Last, cardiolipin synthase catalyzes the synthesis of cardiolipin by transferring a phosphatidyl group from a second CDP-diacylglycerol to PG. It requires a divalent metal cation cofactor.

## References
PMID 3027100, PMID 3755721, PMID 3015943, PMID 1721057, PMID 16682971, PMID 16141072